Histidine metabolism in Bifidobacterium breve (strain NCIMB 8807 / UCC2003)
Subsystem of Path2Models BMID000000142607, a genome-scale metabolic model of Bifidobacterium breve (strain NCIMB 8807 / UCC2003). It holds 9 reactions and 9 genes.
The model assigns no subsystems; reactions are grouped by the KEGG pathway of their KEGG reaction, so a group may be only a fragment of its pathway. Arrows are two-way because the pipeline did not curate directions.

reaction | equation | compartment | EC | gene rule | PMID
1-(5-phospho-D-ribosyl)-ATP:diphosphate phospho-alpha-D-ribosyl-transferase | ATP + 5-phosphoribosyl diphosphate <-> diphosphate(3-) + 1-(5-phospho-D-ribosyl)-ATP | intracellular | 2.4.2.17 | Bbr_1039 | -
Phosphoribosyl-ATP pyrophosphohydrolase | H(+) + diphosphate(3-) + 1-(5-phosphoribosyl)-5'-AMP <-> 1-(5-phospho-D-ribosyl)-ATP + H2O | intracellular | 3.6.1.31 | Bbr_1040 | -
5-Amino-2-oxopentanoate:2-oxoglutarate aminotransferase | 3-(imidazol-4-yl)-2-oxopropyl phosphate(2-) + L-glutamate <-> L-histidinol phosphate(1-) + 2-oxoglutarate | intracellular | 2.6.1.9 | Bbr_1284 | -
D-erythro-1-(Imidazol-4-yl)glycerol 3-phosphate hydro-lyase | 3-(imidazol-4-yl)-2-oxopropyl phosphate(2-) + H2O <-> D-erythro-1-(imidazol-4-yl)glycerol 3-phosphate(2-) | intracellular | 4.2.1.19 | Bbr_1283 | -
R04558 | H(+) + D-erythro-1-(imidazol-4-yl)glycerol 3-phosphate(2-) + 5-amino-1-(5-phospho-D-ribosyl)imidazole-4-carboxamide(2-) + L-glutamate <-> 5-[(5-phospho-1-deoxy-D-ribulos-1-ylimino)methylamino]-1-(5-phospho-D-ribosyl)imidazole-4-carboxamide + L-glutamine zwitterion | intracellular | 2.4.2.-, 4.1.3.- | Bbr_1098 or Bbr_1281 | -
N-(5'-Phospho-D-ribosylformimino)-5-amino-1- (5''-phospho-D-ribosyl)-4-imidazolecarboxamide ketol-isomerase | 1-(5-phospho-D-ribosyl)-5-[(5-phospho-D-ribosylamino)methylideneamino]imidazole-4-carboxamide(4-) <-> 5-[(5-phospho-1-deoxy-D-ribulos-1-ylimino)methylamino]-1-(5-phospho-D-ribosyl)imidazole-4-carboxamide | intracellular | 5.3.1.16 | Bbr_1280 | -
1-(5-phospho-D-ribosyl)-AMP 1,6-hydrolase | 1-(5-phospho-D-ribosyl)-5-[(5-phospho-D-ribosylamino)methylideneamino]imidazole-4-carboxamide(4-) <-> 1-(5-phosphoribosyl)-5'-AMP + H2O | intracellular | 3.5.4.19 | Bbr_1097 | -
L-histidinal:NAD+ oxidoreductase | H2O + L-histidinal + NAD(+) <-> 2 H(+) + NADH(2-) + L-histidine zwitterion | intracellular | 1.1.1.23 | Bbr_1285 | -
L-Histidinol:NAD+ oxidoreductase | H(+) + NADH(2-) + L-histidinal <-> L-histidinol(1+) + NAD(+) | intracellular | 1.1.1.23 | Bbr_1285 | -